Pathway: Metabolic pathways - Kwoniella dejecticola (part 2 of 8)
KEGG pathway kdj01100
Organism: Kwoniella dejecticola (Eukaryotes > Fungi > Basidiomycetes > Tremellomycetes)
Projected from a reference pathway through KEGG orthologs, so not all of it need apply to this organism.

[Lysine biosynthesis, AAA pathway, 2-oxoglutarate => 2-aminoadipate => lysine (module M00030, complete in this genome)]
(9) L-2-Aminoadipate 6-semialdehyde <=> N6-(L-1,3-Dicarboxypropyl)-L-lysine. N6-(L-1,3-Dicarboxypropyl)-L-lysine + NADP+ + H2O <=> L-Glutamate + L-2-Aminoadipate 6-semialdehyde + NADPH + H+ (R02315, EC 1.5.1.10). Catalysed by spermidine synthase / saccharopine dehydrogenase (NADP+, L-glutamate-forming): I303_106138 (28969855).
(10) N6-(L-1,3-Dicarboxypropyl)-L-lysine <=> L-Lysine. N6-(L-1,3-Dicarboxypropyl)-L-lysine + NAD+ + H2O <=> L-Lysine + 2-Oxoglutarate + NADH + H+ (R00715, EC 1.5.1.7). Catalysed by saccharopine dehydrogenase (NAD+, L-lysine forming): I303_105031 (28969222).

[Glycolysis (Embden-Meyerhof pathway), glucose => pyruvate (module M00001, complete in this genome)]
(1) alpha-D-Glucose <=> alpha-D-Glucose 6-phosphate. ATP + alpha-D-Glucose <=> ADP + alpha-D-Glucose 6-phosphate (R01786, EC 2.7.1.1). Catalysed by hexokinase: I303_102461 (28966175), I303_103661 (28967381).
(2) alpha-D-Glucose 6-phosphate <=> D-Fructose 6-phosphate. Reaction R13199 (I303_103545), as in step 9 of module M00004.
(3) D-Fructose 6-phosphate <=> D-Fructose 1,6-bisphosphate. ATP + D-Fructose 6-phosphate <=> ADP + D-Fructose 1,6-bisphosphate (R00756, EC 2.7.1.11). Catalysed by 6-phosphofructokinase 1: I303_102070 (28965488).
(4) D-Fructose 1,6-bisphosphate <=> Glycerone phosphate + D-Glyceraldehyde 3-phosphate (R01068, EC 4.1.2.13). Catalysed by fructose-bisphosphate aldolase, class II: I303_104002 (28967719), I303_106968 (28970068), I303_107836 (28971539).
(5) Glycerone phosphate <=> D-Glyceraldehyde 3-phosphate. D-Glyceraldehyde 3-phosphate <=> Glycerone phosphate (R01015, EC 5.3.1.1). Catalysed by triosephosphate isomerase (TIM): I303_105728 (28969449).
(6) D-Glyceraldehyde 3-phosphate <=> 3-Phospho-D-glyceroyl phosphate. D-Glyceraldehyde 3-phosphate + Orthophosphate + NAD+ <=> 3-Phospho-D-glyceroyl phosphate + NADH + H+ (R01061, EC 1.2.1.12). Catalysed by glyceraldehyde 3-phosphate dehydrogenase (phosphorylating): I303_102369 (28965190), I303_106776 (28972281).
(7) 3-Phospho-D-glyceroyl phosphate <=> 3-Phospho-D-glycerate. ATP + 3-Phospho-D-glycerate <=> ADP + 3-Phospho-D-glyceroyl phosphate (R01512, EC 2.7.2.3). Catalysed by phosphoglycerate kinase: I303_106027 (28969746).
(8) 3-Phospho-D-glycerate <=> 2-Phospho-D-glycerate. 2-Phospho-D-glycerate <=> 3-Phospho-D-glycerate (R01518, EC 5.4.2.12). Catalysed by 2,3-bisphosphoglycerate-independent phosphoglycerate mutase: I303_100639 (28964341).
(9) 2-Phospho-D-glycerate <=> Phosphoenolpyruvate. 2-Phospho-D-glycerate <=> Phosphoenolpyruvate + H2O (R00658, EC 4.2.1.11). Catalysed by enolase 1/2/3: I303_103232 (28966954).
(10) Phosphoenolpyruvate <=> Pyruvate. ATP + Pyruvate <=> ADP + Phosphoenolpyruvate (R00200, EC 2.7.1.40). Catalysed by pyruvate kinase: I303_107923 (28971618).

[Leucine degradation, leucine => acetoacetate + acetyl-CoA (module M00036, complete in this genome)]
(1) L-Leucine <=> 4-Methyl-2-oxopentanoate. L-Leucine + 2-Oxoglutarate <=> 4-Methyl-2-oxopentanoate + L-Glutamate (R01090, EC 2.6.1.42). Catalysed by branched-chain amino acid aminotransferase: I303_100015, I303_105525.
(2) 4-Methyl-2-oxopentanoate + Enzyme N6-(lipoyl)lysine => [Dihydrolipoyllysine-residue (2-methylpropanoyl)transferase] S-(3-methylbutanoyl)dihydrolipoyllysine. 4-Methyl-2-oxopentanoate + Thiamin diphosphate <=> 3-Methyl-1-hydroxybutyl-ThPP + CO2 (R07601, EC 1.2.4.4). Catalysed by 2-oxoisovalerate dehydrogenase E1 component subunit alpha: I303_108356 (28971015); 2-oxoisovalerate dehydrogenase E1 component subunit beta: I303_104729 (28967990). Then: 3-Methyl-1-hydroxybutyl-ThPP + Enzyme N6-(lipoyl)lysine <=> [Dihydrolipoyllysine-residue (2-methylpropanoyl)transferase] S-(3-methylbutanoyl)dihydrolipoyllysine + Thiamin diphosphate (R07602, EC 1.2.4.4). Catalysed by 2-oxoisovalerate dehydrogenase E1 component subunit alpha: I303_108356; 2-oxoisovalerate dehydrogenase E1 component subunit beta: I303_104729.
(3) [Dihydrolipoyllysine-residue (2-methylpropanoyl)transferase] S-(3-methylbutanoyl)dihydrolipoyllysine <=> 3-Methylbutanoyl-CoA + Enzyme N6-(dihydrolipoyl)lysine. 3-Methylbutanoyl-CoA + Enzyme N6-(dihydrolipoyl)lysine <=> CoA + [Dihydrolipoyllysine-residue (2-methylpropanoyl)transferase] S-(3-methylbutanoyl)dihydrolipoyllysine (R04097, EC 2.3.1.168). Catalysed by 2-oxoisovalerate dehydrogenase E2 component (dihydrolipoyl transacylase): I303_100139 (28963838).
(4) Enzyme N6-(dihydrolipoyl)lysine <=> Enzyme N6-(lipoyl)lysine. Reaction R07618 (I303_101753), as in step 6 of module M00009.
(5) From the product of step 3: 3-Methylbutanoyl-CoA <=> 3-Methylcrotonyl-CoA. 3-Methylbutanoyl-CoA + FAD <=> 3-Methylcrotonyl-CoA + FADH2 (R04095, EC 1.3.8.4, 1.3.8.7). Catalysed by acyl-CoA dehydrogenase: I303_100631, I303_102096; isovaleryl-CoA dehydrogenase: I303_100185 (28963886).
(6) 3-Methylcrotonyl-CoA <=> 3-Methylglutaconyl-CoA. ATP + 3-Methylcrotonyl-CoA + HCO3- <=> ADP + Orthophosphate + 3-Methylglutaconyl-CoA (R04138, EC 6.4.1.4). Catalysed by 3-methylcrotonyl-CoA carboxylase alpha subunit: I303_107803 (28971506); 3-methylcrotonyl-CoA carboxylase beta subunit: I303_102668 (28966382).
(7) 3-Methylglutaconyl-CoA <=> (S)-3-Hydroxy-3-methylglutaryl-CoA. (S)-3-Hydroxy-3-methylglutaryl-CoA <=> 3-Methylglutaconyl-CoA + H2O (R02085, EC 4.2.1.18). Catalysed by methylglutaconyl-CoA hydratase: I303_104638 (28968081).
(8) (S)-3-Hydroxy-3-methylglutaryl-CoA <=> Acetoacetate. (S)-3-Hydroxy-3-methylglutaryl-CoA <=> Acetyl-CoA + Acetoacetate (R01360, EC 4.1.3.4). Catalysed by hydroxymethylglutaryl-CoA lyase: I303_103219 (28966942).

[Deoxyribonucleotide biosynthesis, ADP/GDP/CDP/UDP => dATP/dGTP/dCTP/dUTP (module M00053, complete in this genome)]
(1) ADP <=> dADP. dADP + Thioredoxin disulfide + H2O <=> Thioredoxin + ADP (R02017, EC 1.17.4.1). Catalysed by ribonucleoside-diphosphate reductase subunit M1: I303_105922 (28969644); ribonucleoside-diphosphate reductase subunit M2: I303_100393 (28964092), I303_108138 (28971235).
(2) dADP <=> dATP. ATP + dADP <=> ADP + dATP (R01137, EC 2.7.4.6). Catalysed by nucleoside-diphosphate kinase: I303_101863 (28965700), I303_108359 (28971012).
(3) New starting compound: GDP <=> dGDP. dGDP + Thioredoxin disulfide + H2O <=> GDP + Thioredoxin (R02019, EC 1.17.4.1). Catalysed by ribonucleoside-diphosphate reductase subunit M1: I303_105922; ribonucleoside-diphosphate reductase subunit M2: I303_100393, I303_108138.
(4) dGDP <=> dGTP. ATP + dGDP <=> ADP + dGTP (R01857, EC 2.7.4.6). Catalysed by nucleoside-diphosphate kinase: I303_101863, I303_108359.
(5) New starting compound: CDP <=> dCDP. dCDP + Thioredoxin disulfide + H2O <=> Thioredoxin + CDP (R02024, EC 1.17.4.1). Catalysed by ribonucleoside-diphosphate reductase subunit M1: I303_105922; ribonucleoside-diphosphate reductase subunit M2: I303_100393, I303_108138.
(6) dCDP <=> dCTP. ATP + dCDP <=> ADP + dCTP (R02326, EC 2.7.4.6). Catalysed by nucleoside-diphosphate kinase: I303_101863, I303_108359.
(7) New starting compound: UDP <=> dUDP. dUDP + Thioredoxin disulfide + H2O <=> Thioredoxin + UDP (R02018, EC 1.17.4.1). Catalysed by ribonucleoside-diphosphate reductase subunit M1: I303_105922; ribonucleoside-diphosphate reductase subunit M2: I303_100393, I303_108138.
(8) dUDP <=> dUTP. ATP + dUDP <=> ADP + dUTP (R02331, EC 2.7.4.6). Catalysed by nucleoside-diphosphate kinase: I303_101863, I303_108359.

[Gluconeogenesis, oxaloacetate => fructose-6P (module M00003, complete in this genome)]
(1) Oxaloacetate <=> Phosphoenolpyruvate. ATP + Oxaloacetate <=> ADP + Phosphoenolpyruvate + CO2 (R00341, EC 4.1.1.49). Catalysed by phosphoenolpyruvate carboxykinase (ATP): I303_107211 (28970311).
(2) Phosphoenolpyruvate <=> 2-Phospho-D-glycerate. Reaction R00658 (I303_103232), as in step 9 of module M00001.
(3) 2-Phospho-D-glycerate <=> 3-Phospho-D-glycerate. Reaction R01518 (I303_100639), as in step 8 of module M00001.
(4) 3-Phospho-D-glycerate <=> 3-Phospho-D-glyceroyl phosphate. Reaction R01512 (I303_106027), as in step 7 of module M00001.
(5) 3-Phospho-D-glyceroyl phosphate <=> D-Glyceraldehyde 3-phosphate. Reaction R01061 (I303_102369, I303_106776), as in step 6 of module M00001.
(6) D-Glyceraldehyde 3-phosphate <=> Glycerone phosphate. Reaction R01015 (I303_105728), as in step 5 of module M00001.
(7) Glycerone phosphate + D-Glyceraldehyde 3-phosphate <=> D-Fructose 1,6-bisphosphate. Reaction R01068 (I303_104002, I303_106968, I303_107836), as in step 4 of module M00001.
(8) D-Fructose 1,6-bisphosphate <=> D-Fructose 6-phosphate. D-Fructose 1,6-bisphosphate + H2O <=> D-Fructose 6-phosphate + Orthophosphate (R00762, EC 3.1.3.11). Catalysed by fructose-1,6-bisphosphatase I: I303_104261 (28968461).

[Heme biosynthesis, animals and fungi, glycine => heme (module M00868, complete in this genome)]
(1) Glycine <=> 5-Aminolevulinate. Succinyl-CoA + Glycine <=> 5-Aminolevulinate + CoA + CO2 (R00830, EC 2.3.1.37). Catalysed by 5-aminolevulinate synthase: I303_103473 (28967194).
(2) 5-Aminolevulinate <=> Porphobilinogen. 2 5-Aminolevulinate <=> Porphobilinogen + 2 H2O (R00036, EC 4.2.1.24). Catalysed by porphobilinogen synthase: I303_104700 (28968020).
(3) Porphobilinogen <=> Hydroxymethylbilane. 4 Porphobilinogen + H2O <=> Hydroxymethylbilane + 4 Ammonia (R00084, EC 2.5.1.61). Catalysed by hydroxymethylbilane synthase: I303_101226 (28964931).
(4) Hydroxymethylbilane <=> Uroporphyrinogen III. Hydroxymethylbilane <=> Uroporphyrinogen III + H2O (R03165, EC 4.2.1.75). Catalysed by uroporphyrinogen-III synthase: I303_100364 (28964063).
(5) Uroporphyrinogen III <=> Coproporphyrinogen III. Uroporphyrinogen III <=> Coproporphyrinogen III + 4 CO2 (R03197, EC 4.1.1.37). Catalysed by uroporphyrinogen decarboxylase: I303_104025 (28967743).
(6) Coproporphyrinogen III <=> Protoporphyrinogen IX. Coproporphyrinogen III + Oxygen <=> Protoporphyrinogen IX + 2 CO2 + 2 H2O (R03220, EC 1.3.3.3). Catalysed by coproporphyrinogen III oxidase: I303_108230 (28971143).
(7) Protoporphyrinogen IX <=> Protoporphyrin. Protoporphyrinogen IX + 3 Oxygen <=> Protoporphyrin + 3 Hydrogen peroxide (R03222, EC 1.3.3.4). Catalysed by protoporphyrinogen/coproporphyrinogen III oxidase: I303_107432 (28970535).
(8) Protoporphyrin <=> Heme. Protoporphyrin + Fe2+ <=> Heme + 2 H+ (R00310, EC 4.98.1.1). Catalysed by protoporphyrin/coproporphyrin ferrochelatase: I303_106471 (28971970).

[Shikimate pathway, phosphoenolpyruvate + erythrose-4P => chorismate (module M00022, complete in this genome)]
(1) Phosphoenolpyruvate + D-Erythrose 4-phosphate <=> 2-Dehydro-3-deoxy-D-arabino-heptonate 7-phosphate. Phosphoenolpyruvate + D-Erythrose 4-phosphate + H2O <=> 2-Dehydro-3-deoxy-D-arabino-heptonate 7-phosphate + Orthophosphate (R01826, EC 2.5.1.54). Catalysed by 3-deoxy-7-phosphoheptulonate synthase: I303_100970 (28964673), I303_101669 (28965894), I303_107402 (28970505).
(2) 2-Dehydro-3-deoxy-D-arabino-heptonate 7-phosphate <=> 3-Dehydroquinate. 2-Dehydro-3-deoxy-D-arabino-heptonate 7-phosphate <=> 3-Dehydroquinate + Orthophosphate (R03083, EC 4.2.3.4). Catalysed by 3-dehydroquinate synthase: I303_104112 (28968608); pentafunctional AROM polypeptide: I303_103774 (28967491).
(3) 3-Dehydroquinate <=> 3-Dehydroshikimate. 3-Dehydroquinate <=> 3-Dehydroshikimate + H2O (R03084, EC 4.2.1.10). Catalysed by pentafunctional AROM polypeptide: I303_103774.
(4) 3-Dehydroshikimate <=> Shikimate. Shikimate + NADP+ <=> 3-Dehydroshikimate + NADPH + H+ (R02413, EC 1.1.1.25). Catalysed by pentafunctional AROM polypeptide: I303_103774.
(5) Shikimate <=> Shikimate 3-phosphate. ATP + Shikimate <=> ADP + Shikimate 3-phosphate (R02412, EC 2.7.1.71). Catalysed by pentafunctional AROM polypeptide: I303_103774.
(6) Shikimate 3-phosphate <=> 5-O-(1-Carboxyvinyl)-3-phosphoshikimate. Phosphoenolpyruvate + Shikimate 3-phosphate <=> Orthophosphate + 5-O-(1-Carboxyvinyl)-3-phosphoshikimate (R03460, EC 2.5.1.19). Catalysed by pentafunctional AROM polypeptide: I303_103774.
(7) 5-O-(1-Carboxyvinyl)-3-phosphoshikimate <=> Chorismate. 5-O-(1-Carboxyvinyl)-3-phosphoshikimate <=> Chorismate + Orthophosphate (R01714, EC 4.2.3.5). Catalysed by chorismate synthase: I303_102571 (28966284).

[Ubiquinone biosynthesis, eukaryotes, 4-hydroxybenzoate + polyprenyl-PP => ubiquinone (module M00128, complete in this genome)]
(1) 4-Hydroxybenzoate + all-trans-Polyprenyl diphosphate <=> 4-Hydroxy-3-polyprenylbenzoate. all-trans-Polyprenyl diphosphate + 4-Hydroxybenzoate <=> 4-Hydroxy-3-polyprenylbenzoate + Diphosphate (R05000, EC 2.5.1.39). Catalysed by 4-hydroxybenzoate polyprenyltransferase: I303_102683 (28966399).
(2) 4-Hydroxy-3-polyprenylbenzoate <=> 3,4-Dihydroxy-5-polyprenylbenzoate. 4-Hydroxy-3-polyprenylbenzoate + 2 Reduced [2Fe-2S] ferredoxin + Oxygen + 2 H+ <=> 3,4-Dihydroxy-5-polyprenylbenzoate + 2 Oxidized [2Fe-2S] ferredoxin + H2O (R08770, EC 1.14.15.45). Catalysed by 4-hydroxy-3-polyprenylbenzoate 5-hydroxylase / 2-methoxy-6-polyprenylphenol 4-hydroxylase: I303_107206 (28970306).
(3) 3,4-Dihydroxy-5-polyprenylbenzoate <=> 3-Methoxy-4-hydroxy-5-polyprenylbenzoate. 3,4-Dihydroxy-5-polyprenylbenzoate + S-Adenosyl-L-methionine <=> 3-Methoxy-4-hydroxy-5-polyprenylbenzoate + S-Adenosyl-L-homocysteine (R08771, EC 2.1.1.114). Catalysed by polyprenyldihydroxybenzoate methyltransferase / 3-demethylubiquinol 3-O-methyltransferase: I303_101819 (28965744).
(4) 3-Methoxy-4-hydroxy-5-polyprenylbenzoate <=> 2-Polyprenyl-6-methoxyphenol. 3-Methoxy-4-hydroxy-5-polyprenylbenzoate <=> 2-Polyprenyl-6-methoxyphenol + CO2 (R08772, EC 4.1.1.130). Catalysed by 4-hydroxy-3-methoxy-5-polyprenylbenzoate decarboxylase: I303_100448 (28964146).
(5) 2-Polyprenyl-6-methoxyphenol <=> 2-Methoxy-6-all-trans-polyprenyl-1,4-benzoquinol. 2-Polyprenyl-6-methoxyphenol + 2 Reduced [2Fe-2S] ferredoxin + Oxygen + 2 H+ <=> 2-Methoxy-6-all-trans-polyprenyl-1,4-benzoquinol + 2 Oxidized [2Fe-2S] ferredoxin + H2O (R13426, EC 1.14.15.46). Catalysed by 4-hydroxy-3-polyprenylbenzoate 5-hydroxylase / 2-methoxy-6-polyprenylphenol 4-hydroxylase: I303_107206.
(6) 2-Methoxy-6-all-trans-polyprenyl-1,4-benzoquinol <=> 5-Methoxy-2-methyl-3-(all-trans-polyprenyl)benzene-1,4-diol. S-Adenosyl-L-methionine + 2-Methoxy-6-all-trans-polyprenyl-1,4-benzoquinol <=> S-Adenosyl-L-homocysteine + 5-Methoxy-2-methyl-3-(all-trans-polyprenyl)benzene-1,4-diol (R09737, EC 2.1.1.201). Catalysed by 2-methoxy-6-polyprenyl-1,4-benzoquinol methylase: I303_104303 (28968422).
(7) 5-Methoxy-2-methyl-3-(all-trans-polyprenyl)benzene-1,4-diol => 2-Polyprenyl-3-methyl-6-methoxy-1,4-benzoquinone. Reaction R13456. No gene is listed for this step.
(8) 2-Polyprenyl-3-methyl-6-methoxy-1,4-benzoquinone <=> 2-Polyprenyl-3-methyl-5-hydroxy-6-methoxy-1,4-benzoquinone. 2-Polyprenyl-3-methyl-6-methoxy-1,4-benzoquinone + NADH + Oxygen <=> 2-Polyprenyl-3-methyl-5-hydroxy-6-methoxy-1,4-benzoquinone + NAD+ + H2O (R13408, EC 1.14.13.253). Catalysed by 3-demethoxyubiquinone 3-hydroxylase (NADH): I303_101771 (28965792).
(9) 2-Polyprenyl-3-methyl-5-hydroxy-6-methoxy-1,4-benzoquinone <=> Ubiquinone. 2-Polyprenyl-3-methyl-5-hydroxy-6-methoxy-1,4-benzoquinone + S-Adenosyl-L-methionine <=> Ubiquinone + S-Adenosyl-L-homocysteine (R08781, EC 2.1.1.64). Catalysed by polyprenyldihydroxybenzoate methyltransferase / 3-demethylubiquinol 3-O-methyltransferase: I303_101819.

[Tryptophan biosynthesis, chorismate => tryptophan (module M00023, complete in this genome)]
(1) Chorismate <=> Anthranilate. Chorismate + Ammonia <=> Anthranilate + Pyruvate + H2O (R00985, EC 4.1.3.27). Catalysed by anthranilate synthase component I: I303_106788 (28972269); anthranilate synthase / indole-3-glycerol phosphate synthase / phosphoribosylanthranilate isomerase: I303_104833 (28967885). Alternatively: Chorismate + L-Glutamine <=> Anthranilate + Pyruvate + L-Glutamate (R00986, EC 4.1.3.27). Catalysed by anthranilate synthase component I: I303_106788; anthranilate synthase / indole-3-glycerol phosphate synthase / phosphoribosylanthranilate isomerase: I303_104833.
(2) Anthranilate <=> N-(5-Phospho-D-ribosyl)anthranilate. N-(5-Phospho-D-ribosyl)anthranilate + Diphosphate <=> Anthranilate + 5-Phospho-alpha-D-ribose 1-diphosphate (R01073, EC 2.4.2.18). Catalysed by anthranilate phosphoribosyltransferase: I303_107820 (28971523).
(3) N-(5-Phospho-D-ribosyl)anthranilate <=> 1-(2-Carboxyphenylamino)-1-deoxy-D-ribulose 5-phosphate (R03509, EC 5.3.1.24). Catalysed by anthranilate synthase / indole-3-glycerol phosphate synthase / phosphoribosylanthranilate isomerase: I303_104833.
(4) 1-(2-Carboxyphenylamino)-1-deoxy-D-ribulose 5-phosphate <=> Indoleglycerol phosphate. 1-(2-Carboxyphenylamino)-1-deoxy-D-ribulose 5-phosphate <=> Indoleglycerol phosphate + CO2 + H2O (R03508, EC 4.1.1.48). Catalysed by anthranilate synthase / indole-3-glycerol phosphate synthase / phosphoribosylanthranilate isomerase: I303_104833.
(5) Indoleglycerol phosphate <=> L-Tryptophan. L-Serine + Indoleglycerol phosphate <=> L-Tryptophan + D-Glyceraldehyde 3-phosphate + H2O (R02722, EC 4.2.1.20). Catalysed by tryptophan synthase: I303_107725 (28971429).

[De novo pyrimidine biosynthesis, glutamine (+ PRPP) => UMP (module M00051, complete in this genome)]
(1) L-Glutamine <=> Carbamoyl phosphate. 2 ATP + L-Glutamine + HCO3- + H2O <=> 2 ADP + Orthophosphate + L-Glutamate + Carbamoyl phosphate (R00575, EC 6.3.5.5). Catalysed by carbamoyl-phosphate synthase large subunit: I303_101355 (28965064); carbamoyl-phosphate synthase small subunit: I303_101789 (28965774); carbamoyl-phosphate synthase / aspartate carbamoyltransferase: I303_105745 (28969466).
(2) Carbamoyl phosphate <=> N-Carbamoyl-L-aspartate. Carbamoyl phosphate + L-Aspartate <=> Orthophosphate + N-Carbamoyl-L-aspartate (R01397, EC 2.1.3.2). Catalysed by carbamoyl-phosphate synthase / aspartate carbamoyltransferase: I303_105745.
(3) N-Carbamoyl-L-aspartate <=> (S)-Dihydroorotate. (S)-Dihydroorotate + H2O <=> N-Carbamoyl-L-aspartate (R01993, EC 3.5.2.3). Catalysed by dihydroorotase: I303_108016 (28971706).
(4) (S)-Dihydroorotate <=> Orotate. (S)-Dihydroorotate + Quinone <=> Orotate + Hydroquinone (R01868, EC 1.3.5.2). Catalysed by dihydroorotate dehydrogenase: I303_100968 (28964671).
(5) Orotate + 5-Phospho-alpha-D-ribose 1-diphosphate <=> Orotidine 5'-phosphate. Orotidine 5'-phosphate + Diphosphate <=> Orotate + 5-Phospho-alpha-D-ribose 1-diphosphate (R01870, EC 2.4.2.10). Catalysed by orotate phosphoribosyltransferase: I303_107425 (28970528).
(6) Orotidine 5'-phosphate <=> UMP. Orotidine 5'-phosphate <=> UMP + CO2 (R00965, EC 4.1.1.23). Catalysed by orotidine-5'-phosphate decarboxylase: I303_108661 (28970713).

[Glyoxylate cycle (module M00012, complete in this genome)]
(1) Acetyl-CoA + Oxaloacetate <=> Citrate. Reaction R00351 (I303_104257), as in step 1 of module M00009.
(2) Citrate <=> cis-Aconitate. Reaction R01325 (I303_105234, I303_105647), as in step 2 of module M00009.
(3) cis-Aconitate <=> Isocitrate. Reaction R01900 (I303_105234, I303_105647), as in step 2 of module M00009.
(4) Isocitrate <=> Glyoxylate. Isocitrate <=> Succinate + Glyoxylate (R00479, EC 4.1.3.1). Catalysed by isocitrate/methylisocitrate lyase: I303_100297 (28963996), I303_103645 (28967365).
(5) Acetyl-CoA + Glyoxylate <=> (S)-Malate. (S)-Malate + CoA <=> Acetyl-CoA + H2O + Glyoxylate (R00472, EC 2.3.3.9). Catalysed by malate synthase: I303_100066 (28963765).
(6) (S)-Malate <=> Oxaloacetate. Reaction R00342 (I303_108491, I303_108425), as in step 10 of module M00009.

[Threonine biosynthesis, aspartate => homoserine => threonine (module M00018, complete in this genome)]
(1) L-Aspartate <=> 4-Phospho-L-aspartate. ATP + L-Aspartate <=> ADP + 4-Phospho-L-aspartate (R00480, EC 2.7.2.4). Catalysed by aspartate kinase: I303_107105 (28970206).
(2) 4-Phospho-L-aspartate <=> L-Aspartate 4-semialdehyde. L-Aspartate 4-semialdehyde + Orthophosphate + NADP+ <=> 4-Phospho-L-aspartate + NADPH + H+ (R02291, EC 1.2.1.11). Catalysed by aspartate-semialdehyde dehydrogenase: I303_104367 (28968356).
(3) L-Aspartate 4-semialdehyde <=> L-Homoserine. L-Homoserine + NAD+ <=> L-Aspartate 4-semialdehyde + NADH + H+ (R01773, EC 1.1.1.3). Catalysed by homoserine dehydrogenase: I303_102221 (28965338). Alternatively: L-Homoserine + NADP+ <=> L-Aspartate 4-semialdehyde + NADPH + H+ (R01775, EC 1.1.1.3). Catalysed by homoserine dehydrogenase: I303_102221.
(4) L-Homoserine <=> O-Phospho-L-homoserine. ATP + L-Homoserine <=> ADP + O-Phospho-L-homoserine (R01771, EC 2.7.1.39). Catalysed by homoserine kinase: I303_105618 (28968638).
(5) O-Phospho-L-homoserine <=> L-Threonine. O-Phospho-L-homoserine + H2O <=> L-Threonine + Orthophosphate (R01466, EC 4.2.3.1). Catalysed by threonine synthase: I303_103943 (28967659).

[Lycopene biosynthesis, geranylgeranyl-PP => lycopene (module M00097, complete in this genome)]
(1) Geranylgeranyl diphosphate <=> Prephytoene diphosphate. 2 Geranylgeranyl diphosphate <=> Diphosphate + Prephytoene diphosphate (R02065, EC 2.5.1.32). Catalysed by 15-cis-phytoene synthase / lycopene beta-cyclase: I303_103490 (28967212).
(2) Prephytoene diphosphate <=> 15-cis-Phytoene. Prephytoene diphosphate <=> Diphosphate + 15-cis-Phytoene (R04218, EC 2.5.1.32). Catalysed by 15-cis-phytoene synthase / lycopene beta-cyclase: I303_103490.
(3) 15-cis-Phytoene <=> 15,9'-dicis-Phytofluene. Reaction R09653. No gene is listed for this step.
(4) 15,9'-dicis-Phytofluene <=> 9,15,9'-tricis-zeta-Carotene. Reaction R09654. No gene is listed for this step.
(5) 9,15,9'-tricis-zeta-Carotene <=> 9,9'-dicis-zeta-Carotene. Reaction R09655. No gene is listed for this step.
(6) 9,9'-dicis-zeta-Carotene <=> 7,9,9'-tricis-Neurosporene. Reaction R09656. No gene is listed for this step.
(7) 7,9,9'-tricis-Neurosporene <=> 7,9,7',9'-tetracis-Lycopene. Reaction R09658. No gene is listed for this step.
(8) 7,9,7',9'-tetracis-Lycopene <=> Lycopene. Reaction R07512. No gene is listed for this step.
(9) From the product of step 2: 15-cis-Phytoene <=> all-trans-Phytofluene. 15-cis-Phytoene + Acceptor <=> all-trans-Phytofluene + Reduced acceptor (R09692, EC 1.3.99.30). Catalysed by phytoene desaturase (3,4-didehydrolycopene-forming): I303_105674 (28969395).
(10) all-trans-Phytofluene <=> all-trans-zeta-Carotene. all-trans-Phytofluene + Acceptor <=> all-trans-zeta-Carotene + Reduced acceptor (R04787, EC 1.3.99.30). Catalysed by phytoene desaturase (3,4-didehydrolycopene-forming): I303_105674.
(11) all-trans-zeta-Carotene <=> all-trans-Neurosporene. all-trans-zeta-Carotene + Reduced acceptor + Oxygen <=> all-trans-Neurosporene + 2 H2O + Acceptor (R04798, EC 1.3.99.30). Catalysed by phytoene desaturase (3,4-didehydrolycopene-forming): I303_105674.
(12) all-trans-Neurosporene <=> Lycopene. all-trans-Neurosporene + Reduced acceptor + Oxygen <=> Lycopene + Acceptor + 2 H2O (R04800, EC 1.3.99.30). Catalysed by phytoene desaturase (3,4-didehydrolycopene-forming): I303_105674.

[Pyrimidine deoxyribonucleotide biosynthesis, UDP => dTTP (module M00938, complete in this genome)]
(1) UDP <=> dUDP. Reaction R02018 (I303_105922, I303_100393, I303_108138), as in step 7 of module M00053.
(2) dUDP <=> dUTP. Reaction R02331 (I303_101863, I303_108359), as in step 8 of module M00053.
(3) dUTP <=> dUMP. dUTP + H2O <=> dUMP + Diphosphate (R02100, EC 3.6.1.23). Catalysed by dUTP diphosphatase: I303_101018 (28964721).
(4) dUMP <=> dTMP. dUMP + 5,10-Methylenetetrahydrofolate <=> Dihydrofolate + dTMP (R02101, EC 2.1.1.45). Catalysed by thymidylate synthase: I303_102120 (28965438).
(5) dTMP <=> dTDP. ATP + dTMP <=> ADP + dTDP (R02094, EC 2.7.4.9). Catalysed by dTMP kinase: I303_101088 (28964791).
(6) dTDP <=> dTTP. ATP + dTDP <=> ADP + dTTP (R02093, EC 2.7.4.6). Catalysed by nucleoside-diphosphate kinase: I303_101863, I303_108359.

[Ornithine biosynthesis, glutamate => ornithine (module M00028, complete in this genome)]
(1) L-Glutamate <=> N-Acetyl-L-glutamate. Acetyl-CoA + L-Glutamate <=> CoA + N-Acetyl-L-glutamate (R00259, EC 2.3.1.1). Catalysed by amino-acid N-acetyltransferase: I303_101056 (28964758); glutamate N-acetyltransferase / amino-acid N-acetyltransferase: I303_105105 (28969149).
(2) N-Acetyl-L-glutamate <=> N-Acetyl-L-glutamate 5-phosphate. ATP + N-Acetyl-L-glutamate <=> ADP + N-Acetyl-L-glutamate 5-phosphate (R02649, EC 2.7.2.8). Catalysed by N-acetyl-gamma-glutamyl-phosphate reductase / acetylglutamate kinase: I303_106640 (28972416).
(3) N-Acetyl-L-glutamate 5-phosphate <=> N-Acetyl-L-glutamate 5-semialdehyde. N-Acetyl-L-glutamate 5-semialdehyde + Orthophosphate + NADP+ <=> N-Acetyl-L-glutamate 5-phosphate + NADPH + H+ (R03443, EC 1.2.1.38). Catalysed by N-acetyl-gamma-glutamyl-phosphate reductase / acetylglutamate kinase: I303_106640.
(4) N-Acetyl-L-glutamate 5-semialdehyde <=> N-Acetylornithine. N-Acetylornithine + 2-Oxoglutarate <=> N-Acetyl-L-glutamate 5-semialdehyde + L-Glutamate (R02283, EC 2.6.1.11). Catalysed by acetylornithine aminotransferase: I303_107679 (28971387).
(5) N-Acetylornithine <=> L-Ornithine. N-Acetylornithine + L-Glutamate <=> L-Ornithine + N-Acetyl-L-glutamate (R02282, EC 2.3.1.35). Catalysed by glutamate N-acetyltransferase / amino-acid N-acetyltransferase: I303_105105.

[Guanine ribonucleotide biosynthesis, IMP => GDP,GTP (module M00050, complete in this genome)]
(1) IMP <=> Xanthosine 5'-phosphate. IMP + NAD+ + H2O <=> Xanthosine 5'-phosphate + NADH + H+ (R01130, EC 1.1.1.205). Catalysed by IMP dehydrogenase: I303_100211 (28963912).
(2) Xanthosine 5'-phosphate <=> GMP. ATP + Xanthosine 5'-phosphate + Ammonia <=> AMP + Diphosphate + GMP (R01230, EC 6.3.5.2). Catalysed by GMP synthase (glutamine-hydrolysing): I303_100818 (28964519). Alternatively: ATP + Xanthosine 5'-phosphate + L-Glutamine + H2O <=> AMP + Diphosphate + GMP + L-Glutamate (R01231, EC 6.3.5.2). Catalysed by GMP synthase (glutamine-hydrolysing): I303_100818.
(3) GMP <=> GDP. ATP + GMP <=> ADP + GDP (R00332, EC 2.7.4.8). Catalysed by guanylate kinase: I303_100832 (28964533).
(4) GDP <=> GTP. ATP + GDP <=> ADP + GTP (R00330, EC 2.7.4.6). Catalysed by nucleoside-diphosphate kinase: I303_101863, I303_108359.

[Pyrimidine ribonucleotide biosynthesis, UMP => UDP/UTP,CDP/CTP (module M00052, complete in this genome)]
(1) UMP <=> UDP. ATP + UMP <=> ADP + UDP (R00158, EC 2.7.4.14). Catalysed by UMP-CMP kinase: I303_106550 (28971892).
(2) UDP <=> UTP. ATP + UDP <=> ADP + UTP (R00156, EC 2.7.4.6). Catalysed by nucleoside-diphosphate kinase: I303_101863, I303_108359.
(3) UTP <=> CTP. ATP + UTP + Ammonia <=> ADP + Orthophosphate + CTP (R00571, EC 6.3.4.2). Catalysed by CTP synthase: I303_103233 (28966955). Alternatively: ATP + UTP + L-Glutamine + H2O <=> ADP + Orthophosphate + CTP + L-Glutamate (R00573, EC 6.3.4.2). Catalysed by CTP synthase: I303_103233.
(4) CTP <=> CDP. ATP + CDP <=> ADP + CTP (R00570, EC 2.7.4.6). Catalysed by nucleoside-diphosphate kinase: I303_101863, I303_108359.

[C1-unit interconversion, eukaryotes (module M00141, complete in this genome)]
(1) Tetrahydrofolate <=> 5,10-Methylenetetrahydrofolate. 5,10-Methylenetetrahydrofolate + Glycine + H2O <=> Tetrahydrofolate + L-Serine (R00945, EC 2.1.2.1). Catalysed by glycine hydroxymethyltransferase: I303_101826 (28965737).
(2) 5,10-Methylenetetrahydrofolate <=> 5,10-Methenyltetrahydrofolate. 5,10-Methylenetetrahydrofolate + NADP+ <=> 5,10-Methenyltetrahydrofolate + NADPH (R01220, EC 1.5.1.5). Catalysed by methylenetetrahydrofolate dehydrogenase (NADP+) / methenyltetrahydrofolate cyclohydrolase / formyltetrahydrofolate synthetase: I303_106193 (28969910). Alternatively: 5,10-Methylenetetrahydrofolate + NAD+ <=> 5,10-Methenyltetrahydrofolate + NADH (R01218, EC 1.5.1.15). Catalysed by methylenetetrahydrofolate dehydrogenase (NAD+): I303_106733 (28972323).
(3) 5,10-Methenyltetrahydrofolate <=> 10-Formyltetrahydrofolate. 5,10-Methenyltetrahydrofolate + H2O <=> 10-Formyltetrahydrofolate + H+ (R01655, EC 3.5.4.9). Catalysed by methylenetetrahydrofolate dehydrogenase (NADP+) / methenyltetrahydrofolate cyclohydrolase / formyltetrahydrofolate synthetase: I303_106193.
(4) 10-Formyltetrahydrofolate <=> Tetrahydrofolate. Tetrahydrofolate + Formate + ATP <=> ADP + Orthophosphate + 10-Formyltetrahydrofolate (R00943, EC 6.3.4.3). Catalysed by methylenetetrahydrofolate dehydrogenase (NADP+) / methenyltetrahydrofolate cyclohydrolase / formyltetrahydrofolate synthetase: I303_106193.

[Biotin biosynthesis, pimeloyl-ACP/CoA => biotin (module M00123, complete in this genome)]
(1) Pimeloyl-[acyl-carrier protein] <=> 8-Amino-7-oxononanoate. Pimeloyl-[acyl-carrier protein] + L-Alanine <=> 8-Amino-7-oxononanoate + Acyl-carrier protein + CO2 (R10124, EC 2.3.1.47). Catalysed by 8-amino-7-oxononanoate synthase: I303_104426 (28968294).
(2) New starting compound: Pimeloyl-CoA <=> 8-Amino-7-oxononanoate. Pimeloyl-CoA + L-Alanine <=> 8-Amino-7-oxononanoate + CoA + CO2 (R03210, EC 2.3.1.47). Catalysed by 8-amino-7-oxononanoate synthase: I303_104426.
(3) 8-Amino-7-oxononanoate <=> 7,8-Diaminononanoate. S-Adenosyl-L-methionine + 8-Amino-7-oxononanoate <=> S-Adenosyl-4-methylthio-2-oxobutanoate + 7,8-Diaminononanoate (R03231, EC 2.6.1.62). Catalysed by bifunctional dethiobiotin synthetase / spermidine---8-amino-7-oxononanoate transaminase: I303_103964 (28967681).
(4) 7,8-Diaminononanoate <=> Dethiobiotin. ATP + 7,8-Diaminononanoate + CO2 <=> ADP + Orthophosphate + Dethiobiotin (R03182, EC 6.3.3.3). Catalysed by bifunctional dethiobiotin synthetase / spermidine---8-amino-7-oxononanoate transaminase: I303_103964.
(5) Dethiobiotin <=> Biotin. Dethiobiotin + Sulfur donor + 2 S-Adenosyl-L-methionine + 2 e- + 2 H+ <=> Biotin + 2 L-Methionine + 2 5'-Deoxyadenosine (R01078, EC 2.8.1.6). Catalysed by biotin synthase: I303_106840 (28972217).

[GABA (gamma-Aminobutyrate) shunt (module M00027, complete in this genome)]
(1) L-Glutamate <=> 4-Aminobutanoate. L-Glutamate <=> 4-Aminobutanoate + CO2 (R00261, EC 4.1.1.15). Catalysed by glutamate decarboxylase: I303_100348 (28964047).
(2) 4-Aminobutanoate <=> Succinate semialdehyde. 4-Aminobutanoate + 2-Oxoglutarate <=> Succinate semialdehyde + L-Glutamate (R01648, EC 2.6.1.19). Catalysed by 4-aminobutyrate aminotransferase: I303_101085 (28964788), I303_101958 (28965605); 4-aminobutyrate aminotransferase / (S)-3-amino-2-methylpropionate transaminase: I303_108339 (28971033).
(3) Succinate semialdehyde <=> Succinate. Succinate semialdehyde + NAD+ + H2O <=> Succinate + NADH + H+ (R00713, EC 1.2.1.16). Catalysed by succinate-semialdehyde dehydrogenase / glutarate-semialdehyde dehydrogenase: I303_101961 (28965602), I303_101740 (28965823). Alternatively: Succinate semialdehyde + NADP+ + H2O <=> Succinate + NADPH + H+ (R00714, EC 1.2.1.16, 1.2.1.79). Catalysed by succinate-semialdehyde dehydrogenase / glutarate-semialdehyde dehydrogenase: I303_101961, I303_101740.

[Adenine ribonucleotide biosynthesis, IMP => ADP,ATP (module M00049, complete in this genome)]
(1) IMP <=> N6-(1,2-Dicarboxyethyl)-AMP. GTP + IMP + L-Aspartate <=> GDP + Orthophosphate + N6-(1,2-Dicarboxyethyl)-AMP (R01135, EC 6.3.4.4). Catalysed by adenylosuccinate synthase: I303_101105 (28964808).
(2) N6-(1,2-Dicarboxyethyl)-AMP <=> AMP. N6-(1,2-Dicarboxyethyl)-AMP <=> Fumarate + AMP (R01083, EC 4.3.2.2). Catalysed by adenylosuccinate lyase: I303_108424 (28970950).
(3) AMP => ADP. ATP + AMP <=> 2 ADP (R00127, EC 2.7.4.3). Catalysed by adenylate kinase: I303_100454 (28964153); adenylate kinase: I303_102645 (28966358). Alternatively: Nucleoside triphosphate + AMP <=> NDP + ADP (R00333, EC 2.7.4.10). Catalysed by nucleoside-triphosphate--adenylate kinase: I303_101946 (28965617).
(4) ADP <=> ATP. ATP + NDP <=> ADP + Nucleoside triphosphate (R00331, EC 2.7.4.6). Catalysed by nucleoside-diphosphate kinase: I303_101863, I303_108359.

[Formaldehyde assimilation, xylulose monophosphate pathway (module M00344, complete in this genome)]
(1) Formaldehyde <=> Glycerone. D-Xylulose 5-phosphate + Formaldehyde <=> D-Glyceraldehyde 3-phosphate + Glycerone (R01440, EC 2.2.1.3). Catalysed by dihydroxyacetone synthase: I303_104161 (28968560), I303_107520 (28970624).
(2) Glycerone <=> Glycerone phosphate. ATP + Glycerone <=> ADP + Glycerone phosphate (R01011, EC 2.7.1.29). Catalysed by triose/dihydroxyacetone kinase / FAD-AMP lyase (cyclizing): I303_100967 (28964670), I303_106969 (28970069), I303_107829 (28971532).
(3) Glycerone phosphate <=> D-Fructose 1,6-bisphosphate. Reaction R01068 (I303_104002, I303_106968, I303_107836), as in step 4 of module M00001.
(4) D-Fructose 1,6-bisphosphate <=> D-Fructose 6-phosphate. Reaction R00762 (I303_104261), as in step 8 of module M00003.

[Assimilatory sulfate reduction, sulfate => H2S (module M00176, complete in this genome)]
(1) Sulfate <=> Adenylyl sulfate. ATP + Sulfate <=> Diphosphate + Adenylyl sulfate (R00529, EC 2.7.7.4). Catalysed by sulfate adenylyltransferase: I303_107212 (28970312).
(2) Adenylyl sulfate <=> 3'-Phosphoadenylyl sulfate. ATP + Adenylyl sulfate <=> ADP + 3'-Phosphoadenylyl sulfate (R00509, EC 2.7.1.25). Catalysed by adenylylsulfate kinase: I303_105908 (28969629).
(3) 3'-Phosphoadenylyl sulfate <=> Sulfite. Thioredoxin + 3'-Phosphoadenylyl sulfate <=> Thioredoxin disulfide + Sulfite + Adenosine 3',5'-bisphosphate (R02021, EC 1.8.4.8). Catalysed by phosphoadenosine phosphosulfate reductase: I303_103623 (28967344).
(4) Sulfite <=> Hydrogen sulfide. Hydrogen sulfide + 3 NADP+ + 3 H2O <=> Sulfite + 3 NADPH + 3 H+ (R00858, EC 1.8.1.2). Catalysed by sulfite reductase (NADPH) flavoprotein alpha-component: I303_108511 (28970864); sulfite reductase (NADPH) hemoprotein beta-component: I303_107324 (28970427).

[Glycine cleavage system (module M00621, complete in this genome)]
(1) Glycine + Lipoylprotein <=> [Protein]-S8-aminomethyldihydrolipoyllysine + CO2 (R03425, EC 1.4.4.2). Catalysed by glycine cleavage system P protein (glycine dehydrogenase): I303_102793 (28966507).
(2) [Protein]-S8-aminomethyldihydrolipoyllysine + Tetrahydrofolate <=> Dihydrolipoylprotein + 5,10-Methylenetetrahydrofolate + Ammonia (R04125, EC 2.1.2.10). Catalysed by glycine cleavage system T protein (aminomethyltransferase): I303_100951 (28964654).
(3) Dihydrolipoylprotein <=> Lipoylprotein. Dihydrolipoylprotein + NAD+ <=> Lipoylprotein + NADH + H+ (R03815, EC 1.8.1.4). Catalysed by dihydrolipoyl dehydrogenase: I303_101753.
